One subsystem of AGORA 1.03 Actinomyces urogenitalis DSM 15434, a genome-scale metabolic model of Actinomyces urogenitalis DSM 15434: 15 reactions and 9 genes.

reaction | equation | compartment | EC | gene rule | PMID
1-deoxy-D-xylulose 5-phosphate synthase | Glyceraldehyde 3-phosphate + H+ + pyruvate -> CO2 + 1-deoxy-D-xylulose 5-phosphate | cytosol | 2.2.1.7 | 525246.3.peg.1950 | -
1-deoxy-D-xylulose reductoisomerase, reversible | 1-deoxy-D-xylulose 5-phosphate + H+ + NADPH <-> 2-C-methyl-D-erythritol 4-phosphate + NADP+ | cytosol | - | g.1979.peg.656 | -
2-C-methyl-D-erythritol 4-phosphate cytidylyltransferase | 2-C-methyl-D-erythritol 4-phosphate + CTP + H+ -> 4-(cytidine 5-diphospho)-2-C-methyl-D-erythritol + Diphosphate | cytosol | 2.7.7.60 | g.1979.peg.1081 | -
4-(cytidine 5-diphospho)-2-C-methyl-D-erythritol kinase | 4-(cytidine 5-diphospho)-2-C-methyl-D-erythritol + ATP -> 2-phospho-4-(cytidine 5-diphospho)-2-C-methyl-D-erythritol + ADP + H+ | cytosol | 2.7.1.148 | g.1979.peg.625 | -
2-C-methyl-D-erythritol 2,4-cyclodiphosphate synthase | 2-phospho-4-(cytidine 5-diphospho)-2-C-methyl-D-erythritol -> 2-C-methyl-D-erythritol 2,4-cyclodiphosphate + CMP | cytosol | 4.6.1.12 | g.1979.peg.1211 | -
2C-methyl-D-erythritol 2,4 cyclodiphosphate dehydratase | 2-C-methyl-D-erythritol 2,4-cyclodiphosphate + NADH -> 1-hydroxy-2-methyl-2-(E)-butenyl 4-diphosphate + H2O + NAD+ | cytosol | - | g.1979.peg.710 | -
1-hydroxy-2-methyl-2-(E)-butenyl 4-diphosphate reductase (dmpp) | 1-hydroxy-2-methyl-2-(E)-butenyl 4-diphosphate + H+ + NADH -> Dimethylallyl diphosphate + H2O + NAD+ | cytosol | 1.17.1.2 | g.1979.peg.317 | -
4-hydroxy-3-methylbut-2-enyl diphosphate reductase (NADP), reversible | 1-hydroxy-2-methyl-2-(E)-butenyl 4-diphosphate + H+ + NADPH <-> Dimethylallyl diphosphate + H2O + NADP+ | cytosol | - | g.1979.peg.317 | -
1-hydroxy-2-methyl-2-(E)-butenyl 4-diphosphate reductase (ipdp) | 1-hydroxy-2-methyl-2-(E)-butenyl 4-diphosphate + H+ + NADH -> H2O + Isopentenyl diphosphate + NAD+ | cytosol | 1.17.1.2 | g.1979.peg.317 | -
geranylgeranyltranstransferase | 2-trans,6-trans,10-trans-geranylgeranyl diphosphate(3-) + Isopentenyl diphosphate -> all-trans-Pentaprenyl diphosphate + Diphosphate | cytosol | 2.5.1.81 | g.1979.peg.361 or g.1979.peg.81 | -
trans-pentaprenyltranstransferase | Isopentenyl diphosphate + all-trans-Pentaprenyl diphosphate -> all-trans-Hexaprenyl diphosphate + Diphosphate | cytosol | 2.5.1.- | g.1979.peg.81 or g.1979.peg.361 | -
trans-hexaprenyltranstransferase | all-trans-Hexaprenyl diphosphate + Isopentenyl diphosphate -> all-trans-Heptaprenyl diphosphate + Diphosphate | cytosol | 2.5.1.- | g.1979.peg.361 or g.1979.peg.81 | -
all-trans-Heptaprenyltransferase | all-trans-Heptaprenyl diphosphate + Isopentenyl diphosphate -> all-trans-Octaprenyl diphosphate + Diphosphate | cytosol | - | g.1979.peg.361 or g.1979.peg.81 | -
prenyl transferase | Farnesyl diphosphate + 4 Isopentenyl diphosphate -> all-trans-Heptaprenyl diphosphate + 4 Diphosphate | cytosol | - | - | -
isopentenyl-diphosphateNAD(P)+ oxidoreductase | 1-hydroxy-2-methyl-2-(E)-butenyl 4-diphosphate + H+ + NADPH -> H2O + Isopentenyl diphosphate + NADP+ | cytosol | - | g.1979.peg.317 | -

Genes: g.1979.peg.625, g.1979.peg.317, g.1979.peg.656, 525246.3.peg.1950, g.1979.peg.361, g.1979.peg.81, g.1979.peg.710, g.1979.peg.1211, g.1979.peg.1081

Subsystem: Terpenoid backbone biosynthesis